Lactobacillus reuteri strain 111f (Tjmoutinho/Lactobacillus), a genome-scale metabolic model of Limosilactobacillus reuteri: subsystems with one or two reactions
The model file names no subsystems; reactions are grouped by the subsystem or pathway that their identifiers have in BiGG, VMH, KEGG or MetaCyc, so a group may be only a fragment of its pathway.

Sphingolipid metabolism
1. beta-D-Galactosyl-1,4-beta-D-glucosylceramide galactohydrolase, EC 3.2.1.23
   H2O + LacCer <-> Galactose + Glucocerebroside  (cytosol)
   Genes: 1598_._334_._peg_._1389
2. beta-D-Galactosyl-1,4-beta-D-glucosylceramide galactohydrolase, EC 3.2.1.23
   H2O + LacCer <-> beta D-Galactose + Glucocerebroside  (cytosol)
   Genes: 1598_._334_._peg_._1389

Biosynthesis of siderophore group nonribosomal peptides
1. Isochorismate pyruvate-hydrolase, EC 3.3.2.1
   H2O + Isochorismate -> Pyruvate + 2,3-Dihydroxy-2,3-dihydrobenzoate  (cytosol)
   Genes: 1598_._334_._peg_._114

S-adenosyl-L-methionine cycle I
1. S-ribosylhomocysteine lyase, EC 4.4.1.21
   S-Ribosylhomocysteine -> Homocysteine + 4-5-dihydroxy-2-3-pentanedione  (cytosol)
   Genes: 1598_._334_._peg_._1239

Citrate cycle (TCA cycle)
1. acetyl-CoA:oxaloacetate C-acetyltransferase [(pro-S)-carboxymethyl-forming, ADP-phosphorylating], EC 2.3.3.8
   ATP + CoA + Citrate <-> ADP + Phosphate + Acetyl-CoA + Oxaloacetate  (cytosol)
   Genes: 1598_._334_._peg_._1037
2. (S)-malate hydro-lyase (fumarate-forming), EC 4.2.1.2
   L-Malate <-> H2O + Fumarate  (cytosol)
   Genes: 1598_._334_._peg_._2204

Ethylbenzene degradation
1. 2-Hydroxy-6-oxo-octa-2,4-dienoate acylhydrolase, EC 3.7.1.-
   H2O + 2-Hydroxy-6-oxo-octa-2,4-dienoate <-> H+ + Propionate + Oxopent-4-enoate  (cytosol)
   Genes: 1598_._334_._peg_._1716

(aminomethyl)phosphonate degradation
1. diphosphate phosphohydrolase, EC 3.6.1.1
   H2O + PPi -> 2 Phosphate + H+  (cytosol)
   Genes: 1598_._334_._peg_._1622

Vitamin B6 metabolism
1. D-erythrose 4-phosphate:NAD+ oxidoreductase, EC 1.2.1.72
   H2O + NAD + D-Erythrose4-phosphate -> NADH + 2 H+ + 4-Phosphoerythronate  (cytosol)
   Genes: 1598_._334_._peg_._2148
2. Pyridoxal 5-phosphate synthase
   L-Glutamine + Glyceraldehyde3-phosphate + D-Ribulose5-phosphate -> 3 H2O + Phosphate + Pyridoxal phosphate + L-Glutamate + H+  (cytosol)

Phosphonate and phosphinate metabolism
1. CTP:ethanolamine-phosphate cytidylyltransferase, EC 2.7.7.14
   CTP + Ciliatine <-> PPi + H+ + CMPciliatine  (cytosol)
   Genes: 1598_._334_._peg_._745

Ascorbate and aldarate metabolism
1. galactarate hydro-lyase (5-dehydro-4-deoxy-D-glucarate-forming), EC 4.2.1.42
   D-Mucic acid -> H2O + 5-Dehydro-4-deoxy-D-glucarate  (cytosol)
   Genes: 1598_._334_._peg_._1592
2. rxn07493, EC 2.7.7.-, 2.7.7.69
   Phosphate + H+ + GDP-L-galactose <-> GDP + L-Galactose 1-phosphate  (cytosol)
   Genes: 1598_._334_._peg_._1640

Taurine and hypotaurine metabolism
1. ATP:acetate phosphotransferase, EC 2.7.2.1, 2.7.2.15
   ATP + Acetate <-> ADP + Acetylphosphate  (cytosol)
   Genes: 1598_._334_._peg_._1733 or 1598_._334_._peg_._53
2. acetyl-CoA:phosphate acetyltransferase, EC 2.3.1.8
   Phosphate + Acetyl-CoA <-> CoA + Acetylphosphate  (cytosol)
   Genes: 1598_._334_._peg_._2136

pyruvate fermentation to opines
1. N-(D-1-carboxyethyl)-beta-alanine:NAD+ oxidoreductase (beta-alanine-forming), EC 1.5.1.26
   H2O + NAD + beta-Alanopine <-> NADH + Pyruvate + H+ + beta-Alanine  (cytosol)
   Genes: 1598_._334_._peg_._1637

L-proline biosynthesis II (from arginine)
1. L-Citrulline N5-carbamoyldihydrolase, EC 3.5.1.20
   H2O + 2 H+ + Citrulline <-> CO2 + NH3 + Ornithine  (cytosol)
   Genes: 1598_._334_._peg_._694

Steroid biosynthesis
1. rxn07312, EC 2.1.1.41
   S-Adenosyl-L-methionine + Cycloartenol <-> S-Adenosyl-homocysteine + H+ + 24-Methylenecycloartanol  (cytosol)
   Genes: 1598_._334_._peg_._1638
2. S-Adenosyl-L-methionine:zymosterol C-methyltransferase, EC 2.1.1.41
   S-Adenosyl-L-methionine + Zymosterol <-> S-Adenosyl-homocysteine + H+ + Fecosterol  (cytosol)
   Genes: 1598_._334_._peg_._1638

fructan biosynthesis
1. sucrose:sucrose 1'-beta-D-fructosyltransferase, EC 2.4.1.99
   2 Sucrose <-> D-Glucose + 1F-beta-D-Fructosylsucrose  (cytosol)
   Genes: 1598_._334_._peg_._135

glycerol degradation I
1. glycerol transport in/out via diffusion reversible
   Glycerol [cytosol] <-> Glycerol [extracellular]
   Genes: 1598_._334_._peg_._1752

citrate lyase activation
1. ATP:3'-dephospho-CoA 5-triphosphoribosyltransferase, EC 2.4.2.52, 2.7.8.25
   ATP + Dephospho-CoA <-> Adenine + 2'-(5''-triphosphoribosyl)-3'-dephospho-CoA  (cytosol)
   Genes: 1598_._334_._peg_._1969

Clavulanic acid biosynthesis
1. rxn03762, EC 2.5.1.66
   L-Arginine + Glyceraldehyde3-phosphate <-> Phosphate + H+ + L-N2-(2-Carboxyethyl)arginine  (cytosol)
   Genes: 1598_._334_._peg_._1819 or 1598_._334_._peg_._1955

Riboflavin metabolism
1. ATP:riboflavin 5'-phosphotransferase, EC 2.7.1.26
   ATP + Riboflavin <-> ADP + FMN + H+  (cytosol)
   Genes: 1598_._334_._peg_._361 and 1598_._334_._peg_._361
2. ATP:FMN adenylyltransferase, EC 2.7.7.2
   ATP + FMN -> PPi + FAD  (cytosol)
   Genes: 1598_._334_._peg_._361 and 1598_._334_._peg_._361

Carbon fixation in photosynthetic organisms
1. Sedoheptulose 1,7-bisphosphate D-glyceraldehyde-3-phosphate-lyase, EC 4.1.2.-, 4.1.2.13
   Sedoheptulose 1,7-bisphosphate <-> Glycerone-phosphate + D-Erythrose4-phosphate  (cytosol)
   Genes: 1598_._334_._peg_._1812
2. D-fructose-6-phosphate D-erythrose-4-phosphate-lyase (adding phosphate; acetyl-phosphate-forming), EC 4.1.2.22
   Phosphate + D-fructose-6-phosphate -> H2O + Acetylphosphate + D-Erythrose4-phosphate  (cytosol)
   Genes: 1598_._334_._peg_._502

Aminobenzoate degradation
1. Acylamide aminohydrolase, EC 3.5.1.4
   H2O + Benzamide -> NH3 + Benzoate  (cytosol)
   Genes: 1598_._334_._peg_._455
2. rxn07622, EC 3.7.1.-
   H2O + Dihydrophloroglucinol <-> H+ + 3-Hydroxy-5-oxohexanoate  (cytosol)
   Genes: 1598_._334_._peg_._1716

acetyl-CoA fermentation to butanoate II
1. (S)-3-Hydroxybutanoyl-CoA:NADP+ oxidoreductase, EC 1.1.1.157, 1.1.1.36
   NADP + 3-Hydroxybutanoyl-CoA <-> NADPH + 2 H+ + Acetoacetyl-CoA  (cytosol)
   Genes: 1598_._334_._peg_._2029

Synthesis and degradation of ketone bodies
1. acetyl-CoA:acetoacetyl-CoA C-acetyltransferase (thioester-hydrolysing, carboxymethyl-forming), EC 2.3.3.10, 4.1.3.5
   H2O + Acetyl-CoA + Acetoacetyl-CoA -> CoA + H+ + HMG-CoA  (cytosol)
   Genes: 1598_._334_._peg_._337

1,3-propanediol biosynthesis (engineered)
1. D-glucose transport in via proton symport
   D-Glucose [extracellular] + H+ [extracellular] <-> D-Glucose [cytosol] + H+ [cytosol]
   Genes: 1598_._334_._peg_._2128

Ether lipid metabolism
1. rxn07261, EC 2.7.8.1
   CMP + 2 H+ + Plasmenylethanolamine <-> CDPethanolamine + 1-Alkenyl-2-acylglycerol  (cytosol)
   Genes: 1598_._334_._peg_._257
2. CDPethanolamine:1-alkyl-2-acylglycerol ethanolaminephosphotransferase, EC 2.7.8.1
   CDPethanolamine + 1-Alkyl-2-acylglycerol <-> CMP + 2 H+ + 1-Alkyl-2-acylglycerophosphoethanolamine  (cytosol)
   Genes: 1598_._334_._peg_._257

Lipoic acid metabolism
1. ATP:lipoate adenylyltransferase, EC 2.7.7.63
   ATP + Lipoate <-> PPi + Lipoyl-AMP  (cytosol)
   Genes: 1598_._334_._peg_._495

Tyrosine metabolism
1. S-Adenosyl-L-methionine:tyramine N-methyltransferase, EC 2.1.1.27
   S-Adenosyl-L-methionine + Tyramine <-> S-Adenosyl-homocysteine + H+ + N-Methyltyramine  (cytosol)
   Genes: 1598_._334_._peg_._1719
2. 3,4-Dihydroxyphenylethyleneglycol:NAD+ oxidoreductase, EC 1.1.1.1
   NAD + 3,4-Dihydroxyphenylethyleneglycol <-> NADH + H+ + 3,4-Dihydroxymandelaldehyde  (cytosol)
   Genes: 1598_._334_._peg_._1242 or 1598_._334_._peg_._2200 or 1598_._334_._peg_._2239 or 1598_._334_._peg_._430

succinoglycan biosynthesis
1. UDP galactose:undecaprenyl-phosphate galactose phosphotransferase, EC 2.7.8.6
   UDP-galactose + Undecaprenylphosphate <-> UMP + alpha-D-Galactosyl-diphosphoundecaprenol  (cytosol)
   Genes: 1598_._334_._peg_._68

DDT degradation
1. rxn06905, EC 3.7.1.-
   H2O + 6-Oxo-2-hydroxy-7-(4'-chlorophenyl)-3,8,8-trichloroocta-2E,4E,7E- trienoate <-> H+ + 2-(4'-Chlorophenyl)-3,3-dichloropropenoate + 2-Hydroxy-3-chloropenta-2,4-dienoate  (cytosol)
   Genes: 1598_._334_._peg_._1716

superpathway of chorismate metabolism
1. GTP 7,8-8,9-dihydrolase, EC 3.5.4.16
   H2O + GTP -> Formate + H+ + 7,8-Dihydroneopterin 3'-triphosphate  (cytosol)
   Genes: 1598_._334_._peg_._416
2. 1,4-dihydroxy-2-naphthoate octaprenyltransferase, EC 2.5.1.74
   1-4-Dihydroxy-2-naphthoate + Farnesylfarnesylgeraniol -> CO2 + PPi + 2-Demethylmenaquinol 8  (cytosol)

Chloroalkane and chloroalkene degradation
1. trans-3-Chloro-2-propene-1-ol:NAD+ oxidoreductase, EC 1.1.1.1
   NAD + trans-3-Chloro-2-propene-1-ol <-> NADH + H+ + 3-Chloroallyl aldehyde  (cytosol)
   Genes: 1598_._334_._peg_._1242 or 1598_._334_._peg_._2200 or 1598_._334_._peg_._2239 or 1598_._334_._peg_._430
2. cis-3-Chloro-2-propene-1-ol:NAD+ oxidoreductase, EC 1.1.1.1
   NAD + cis-3-Chloro-2-propene-1-ol <-> NADH + H+ + cis-3-Chloroallyl aldehyde  (cytosol)
   Genes: 1598_._334_._peg_._1242 or 1598_._334_._peg_._2200 or 1598_._334_._peg_._2239 or 1598_._334_._peg_._430

Flavone and flavonol biosynthesis
1. S-Adenosyl-L-methionine:5,7,4'-trihydroxyflavone 4'-O-methyltransferase, EC 2.1.1.75
   S-Adenosyl-L-methionine + Apigenin <-> S-Adenosyl-homocysteine + H+ + Acacetin  (cytosol)
   Genes: 1598_._334_._peg_._2004

rubber biosynthesis
1. Farnesyl diphosphate:Isopentenyl diphosphate farnesyl cistransferase, EC 2.5.1.-
   Isopentenyldiphosphate + Farnesyldiphosphate -> PPi + H+ + trans,trans,cis-Geranylgeranyl diphosphate  (cytosol)
   Genes: 1598_._334_._peg_._349

beta-Alanine metabolism
1. beta-alanyl-CoA ammonia-lyase (acryloyl-CoA-forming), EC 4.3.1.6
   beta-Alanyl-CoA <-> NH3 + Acrylyl-CoA  (cytosol)
   Genes: 1598_._334_._peg_._692

Nitrogen metabolism
1. nitrite:NADP+ oxidoreductase, EC 1.7.1.2, 1.7.1.3
   H2O + NADP + Nitrite <-> NADPH + H+ + Nitrate  (cytosol)
   Genes: 1598_._334_._peg_._604

sophoraflavanone G biosynthesis
1. dimethylallyl-diphosphate:leachianone-G 2''-dimethylallyltransferase, EC 2.5.1.71
   DMAPP + Leachianone G <-> PPi + H+ + Sophoraflavanone G  (cytosol)
   Genes: 1598_._334_._peg_._927

heterolactic fermentation
1. rxn11040, EC 1.1.1.343, 1.1.1.44
   NAD + 6-Phospho-D-gluconate <-> NADH + CO2 + D-Ribulose5-phosphate  (cytosol)
   Genes: 1598_._334_._peg_._1766

ATP biosynthesis
1. F(1)-ATPase, EC 3.6.3.14, 7.1.2.2
   ADP [cytosol] + Phosphate [cytosol] + 4 H+ [extracellular] <-> H2O [cytosol] + ATP [cytosol] + 3 H+ [cytosol]
   Genes: 1598_._334_._peg_._1958 and 1598_._334_._peg_._1959 and 1598_._334_._peg_._1960 and 1598_._334_._peg_._1961

adenosylcobalamin biosynthesis II (aerobic)
1. S-adenosyl-L-methionine:uroporphyrinogen-III C-methyltransferase, EC 2.1.1.107
   S-Adenosyl-L-methionine + UroporphyrinogenIII <-> S-Adenosyl-homocysteine + H+ + Precorrin 1  (cytosol)
   Genes: 1598_._334_._peg_._1713
2. S-adenosyl-L-methionine:precorrin-1 C-methyltransferase, EC 2.1.1.107
   S-Adenosyl-L-methionine + Precorrin 1 <-> S-Adenosyl-homocysteine + Precorrin 2  (cytosol)
   Genes: 1598_._334_._peg_._1713

D-Alanine metabolism
1. alanine racemase, EC 5.1.1.1
   L-Alanine <-> D-Alanine  (cytosol)
   Genes: 1598_._334_._peg_._1797 or 1598_._334_._peg_._133
2. D-AlanineD-Alanine ligase (ADP-forming), EC 6.3.2.4
   ATP + 2 D-Alanine -> ADP + Phosphate + H+ + Ala-Ala  (cytosol)

Dioxin degradation
1. 2-Hydroxy-6-oxo-(2'-aminophenyl)-hexa-2,4-dienoate benzoylhydrolase, EC 3.7.1.-, 3.7.1.13
   H2O + 2-Hydroxy-6-oxo-(2'-aminophenyl)-hexa-2,4-dienoate <-> H+ + Anthranilate + Oxopent-4-enoate  (cytosol)
   Genes: 1598_._334_._peg_._1716

Lipopolysaccharide biosynthesis
1. CTP:3-deoxy-D-manno-octulosonate cytidylyltransferase, EC 2.7.7.38
   CTP + KDO -> PPi + H+ + CMP-KDO  (cytosol)
   Genes: 1598_._334_._peg_._350

superpathway of methylglyoxal degradation
1. D-lactate dehydrogenase, EC 1.1.-.-, 1.1.2.4, 1.1.5.-
   D-Lactate + Ubiquinone-8 -> Pyruvate + Ubiquinol-8  (cytosol)
   Genes: 1598_._334_._peg_._1875 or 1598_._334_._peg_._344 or 1598_._334_._peg_._508 or 1598_._334_._peg_._533

aerobic respiration I (cytochrome c)
1. dihydronicotinamide adenine dinucleotide-coenzyme Q reductase, EC 1.6.5.2, 1.6.5.3, 1.6.5.9
   NADH + H+ + Ubiquinone-8 -> NAD + Ubiquinol-8  (cytosol)
   Genes: 1598_._334_._peg_._1917

dibenzothiophene desulfurization
1. 2'-hydroxybiphenyl-2-sulfinate sulfohydrolase, EC 3.13.1.3
   H2O + 2'-Hydroxybiphenyl-2-sulfinate <-> Sulfite + 2-Biphenylol  (cytosol)
   Genes: 1598_._334_._peg_._592

lactose degradation II
1. 3-Ketolactose galactohydrolase, EC 3.2.1.23
   H2O + 3-Ketolactose <-> beta-D-Glucose + 3-Keto-beta-D-galactose  (cytosol)
   Genes: 1598_._334_._peg_._1389

Toluene degradation
1. (3S)-3-Hydroxyacyl-CoA:NAD+ oxidoreductase, EC 1.1.1.35
   NAD + (Hydroxymethylphenyl)succinyl-CoA <-> NADH + H+ + Benzoylsuccinyl-CoA  (cytosol)
   Genes: 1598_._334_._peg_._2029

Carotenoid biosynthesis
1. violaxanthin-neoxanthin isomerase (epoxide-opening), EC 5.3.99.9
   Violaxanthin <-> Neoxanthin  (cytosol)
   Genes: 1598_._334_._peg_._142 or 1598_._334_._peg_._1987
2. violaxanthin-neoxanthin isomerase (epoxide-opening), EC 5.3.99.9
   9'-cis-Neoxanthin <-> 9-cis-Violaxanthin  (cytosol)
   Genes: 1598_._334_._peg_._142 or 1598_._334_._peg_._1987

Cyanoamino acid metabolism
1. (Z)-phenylacetaldehyde-oxime hydro-lyase, EC 4.99.1.7
   (Z)-Phenylacetaldehyde oxime <-> H2O + Benzyl cyanide  (cytosol)
   Genes: 1598_._334_._peg_._1797

Metabolism of xenobiotics by cytochrome P450
1. Trichloroethanol:NAD+ oxidoreductase, EC 1.1.1.1
   NADH + H+ + Chloral hydrate <-> H2O + NAD + Trichloroethanol  (cytosol)
   Genes: 1598_._334_._peg_._1242 or 1598_._334_._peg_._2200 or 1598_._334_._peg_._2239 or 1598_._334_._peg_._430

Glycosphingolipid biosynthesis - ganglio series
1. CMP-N-acetylneuraminate:alpha-N-acetylneuraminyl-2,3-beta-D-galactoside alpha-2,8-N-acetylneuraminyltransferase, EC 2.4.99.8
   CMP-N-acetylneuraminate + GM3 <-> CMP + H+ + GD3  (cytosol)
   Genes: 1598_._334_._peg_._1474
2. D-Galactosyl-N-acetyl-D-galactosaminyl-(N-acetylneuraminyl)-D- galactosyl-D-glucosylceramide galactohydrolase, EC 3.2.1.23
   H2O + GM1 <-> Galactose + GM2  (cytosol)
   Genes: 1598_._334_._peg_._1389

L-methionine salvage from L-homocysteine
1. S-methylmethionine homocysteine transmethylase, EC 2.1.1.10
   Homocysteine + S-Methyl-L-methionine <-> 2 L-Methionine + H+  (cytosol)
   Genes: 1598_._334_._peg_._1085

Zeatin biosynthesis
1. 2-Isopentenyl-diphosphate:ATP delta2-isopentenyltransferase, EC 2.5.1.-, 2.5.1.112
   ATP + DMAPP <-> PPi + H+ + Isopentenyl-ATP  (cytosol)
   Genes: 1598_._334_._peg_._419
2. 2-Isopentenyl-diphosphate:ADP delta2-isopentenyltransferase, EC 2.5.1.-, 2.5.1.112
   ADP + DMAPP <-> PPi + H+ + Isopentenyl-ADP  (cytosol)
   Genes: 1598_._334_._peg_._419

L-lysine biosynthesis V
1. rxn04658, EC 1.2.1.-
   NADPH + H+ + N2-Acetyl-L-aminoadipyl-delta-phosphate -> NADP + Phosphate + N2-Acetyl-L-aminoadipate semialdehyde  (cytosol)
   Genes: 1598_._334_._peg_._287

Sesquiterpenoid and triterpenoid biosynthesis
1. (2E,6E)-farnesyl-diphosphate lyase [(3E,6E)-alpha-farnesene-forming], EC 4.2.3.46
   Farnesyldiphosphate <-> PPi + H+ + alpha-Farnesene  (cytosol)
   Genes: 1598_._334_._peg_._2121

Drug metabolism - other enzymes
1. 5-fluorouridine monophosphate:diphosphate phospho-alpha-D-ribosyl-transferase, EC 2.4.2.10
   PRPP + 5-FU <-> PPi + 5-Fluorouridine monophosphate  (cytosol)
   Genes: 1598_._334_._peg_._1992
2. 5'-deoxy-5-fluorocytidine aminohydrolase, EC 3.5.4.5
   H2O + H+ + 5'-Deoxy-5-fluorocytidine <-> NH3 + Doxifluridine  (cytosol)
   Genes: 1598_._334_._peg_._1471

Styrene degradation
1. AMID5, EC 3.5.1.4
   H2O + Acrylamide -> NH3 + Acrylate  (cytosol)
   Genes: 1598_._334_._peg_._455

C5-Branched dibasic acid metabolism
1. methyloxaloacetate carboxy-lyase (2-oxobutanoate-forming), EC 4.1.1.3
   CO2 + 2-Oxobutyrate <-> H+ + Methyloxaloacetate  (cytosol)
   Genes: 1598_._334_._peg_._784

sedoheptulose bisphosphate bypass
1. ATP:Sedoheptulose 7-phosphate 1-phosphotransferase, EC 2.7.1.11
   ATP + Sedoheptulose7-phosphate <-> ADP + H+ + Sedoheptulose 1,7-bisphosphate  (cytosol)
   Genes: 1598_._334_._peg_._2236 or 1598_._334_._peg_._404

pentose phosphate pathway (oxidative branch) I
1. D-glucose-6-phosphate:NADP+ 1-oxidoreductase, EC 1.1.1.363, 1.1.1.49
   NADP + D-glucose-6-phosphate <-> NADPH + H+ + 6-phospho-D-glucono-1-5-lactone  (cytosol)
   Genes: 1598_._334_._peg_._1765

2'-deoxymugineic acid phytosiderophore biosynthesis
1. S-adenosyl-L-methionine:S-adenosyl-L-methionine 3-amino-3-carboxypropyltransferase, EC 2.5.1.43
   3 S-Adenosyl-L-methionine <-> 4 H+ + 3 5-Methylthioadenosine + Nicotianamine  (cytosol)
   Genes: 1598_._334_._peg_._2069

superpathway of pentose and pentitol degradation
1. D-Arabinonate hydro-lyase, EC 4.2.1.5
   D-Arabinonate <-> H2O + 2-Dehydro-3-deoxy-D-xylonate  (cytosol)
   Genes: 1598_._334_._peg_._1197

enterobacterial common antigen biosynthesis
1. UDP-N-acetyl-D-glucosamine:undecaprenyl-phosphate N-acetyl-D-glucosamine phosphotransferase, EC 2.7.8.33
   UDP-N-acetylglucosamine + Undecaprenylphosphate -> UMP + Undecaprenyl diphospho N-acetyl-glucosamine  (cytosol)

poly(ribitol phosphate) wall teichoic acid biosynthesis I (B. subtilis)
1. UDP-N-acetyl-D-mannosamine:N-acetyl-beta-D-glucosaminyldiphosphoundecaprenol beta-1,4-N-acetylmannosaminyltransferase, EC 2.4.1.187
   UDP-N-acetyl-D-mannosamine + Undecaprenyl diphospho N-acetyl-glucosamine -> UDP + N-Acetyl-beta-D-mannosaminyl-1,4-N-acetyl-D- glucosaminyldiphosphoundecaprenol  (cytosol)

L-isoleucine degradation I
1. (S)-3-methyl-2-oxopentanoate:NAD+ 2-oxidoreductase (CoA-methylbutanoylating), EC 1.2.1.-, 1.2.1.25
   NAD + CoA + 3MOP -> NADH + CO2 + 2-Methylbutyryl-CoA  (cytosol)